C5-branched dibasic acid metabolism in Saccharomyces cerevisiae S288C
Subsystem of Model Exported from COBRA Toolbox (hongzhonglu/yeast_GEM_multi_omics_analysis), a genome-scale metabolic model of Saccharomyces cerevisiae S288C. It holds 3 reactions and 2 genes.

1. itaconate-CoA ligase (ADP-forming) (r_0668)
   ATP + CoA + itaconate <-> ADP + itaconyl-CoA + phosphate  (cytoplasm)
   Genes: LSC2 [YGR244C] and LSC1 [YOR142W]

2. spontaneous cis-aconitate(3-) to trans-aconitate (r_1008)
   cis-aconitate <-> trans-aconitate  (cytoplasm)

3. spontaneous cis-aconitate(3-) to trans-aconitate (r_1009)
   cis-aconitate <-> trans-aconitate  (cytoplasm)

Genes: LSC2, LSC1